One subsystem of EMBL GEMs Clostridium tyrobutyricum KCTC 5387, a genome-scale metabolic model of Clostridium tyrobutyricum KCTC 5387: 101 reactions and 81 genes.
The model file names no subsystems; reactions are grouped by the subsystem or pathway that their identifiers have in BiGG, VMH, KEGG or MetaCyc, so a group may be only a fragment of its pathway.

1. 4-aminobenzoate synthase, EC 4.1.3.38
   4-amino-4-deoxychorismate -> 4-Aminobenzoate + H+ + Pyruvate  (cytosol)
   Genes: mltG [WP_017895360_1]

2. 1-deoxy-D-xylulose 5-phosphate synthase, EC 2.2.1.7
   Glyceraldehyde 3-phosphate + H+ + Pyruvate -> CO2 + 1-deoxy-D-xylulose 5-phosphate  (cytosol)
   Genes: dxs [WP_017895574_1]

3. 1-deoxy-D-xylulose reductoisomerase, EC 1.1.1.267
   1-deoxy-D-xylulose 5-phosphate + H+ + NADPH -> 2-C-methyl-D-erythritol 4-phosphate + NADP+  (cytosol)
   Genes: CTK_RS08600 [WP_017894744_1]

4. 2-C-methyl-D-erythritol 4-phosphate cytidylyltransferase, EC 2.7.7.60
   2-C-methyl-D-erythritol 4-phosphate + CTP + H+ -> 4-(cytidine 5'-diphospho)-2-C-methyl-D-erythritol + Diphosphate  (cytosol)
   Genes: ispD [WP_017752967_1]

5. 4-(cytidine 5'-diphospho)-2-C-methyl-D-erythritol kinase, EC 2.7.1.148
   4-(cytidine 5'-diphospho)-2-C-methyl-D-erythritol + ATP -> 2-phospho-4-(cytidine 5'-diphospho)-2-C-methyl-D-erythritol + ADP + H+  (cytosol)
   Genes: ispE [WP_017751748_1]

6. 2-C-methyl-D-erythritol 2,4-cyclodiphosphate synthase, EC 4.6.1.12
   2-phospho-4-(cytidine 5'-diphospho)-2-C-methyl-D-erythritol -> 2-C-methyl-D-erythritol 2,4-cyclodiphosphate + CMP  (cytosol)
   Genes: ispF [WP_017750891_1]

7. 2C-methyl-D-erythritol 2,4 cyclodiphosphate dehydratase
   2-C-methyl-D-erythritol 2,4-cyclodiphosphate + NADH -> 1-hydroxy-2-methyl-2-(E)-butenyl 4-diphosphate + H2O + NAD+  (cytosol)
   Genes: ispG [WP_017894745_1] or CTK_RS08135 [WP_017895412_1]

8. 1-hydroxy-2-methyl-2-(E)-butenyl 4-diphosphate reductase (dmpp), EC 1.17.1.2
   H+ + 1-hydroxy-2-methyl-2-(E)-butenyl 4-diphosphate + NADH -> Dimethylallyl diphosphate + H2O + NAD+  (cytosol)
   Genes: CTK_RS07420 [WP_017895258_1]

9. Dimethylallyltranstransferase, EC 2.5.1.1
   Dimethylallyl diphosphate + Isopentenyl diphosphate -> Geranyl diphosphate + Diphosphate  (cytosol)
   Genes: CTK_RS09380 [WP_017750756_1]

10. Geranyltranstransferase, EC 2.5.1.10
   Geranyl diphosphate + Isopentenyl diphosphate -> Farnesyl diphosphate + Diphosphate  (cytosol)
   Genes: CTK_RS09380 [WP_017750756_1]

11. Octaprenyl pyrophosphate synthase, EC 2.5.1.90
   Farnesyl diphosphate + 5 Isopentenyl diphosphate -> All-trans-Octaprenyl diphosphate + 5 Diphosphate  (cytosol)

12. 1,4-dihydroxy-2-naphthoate octaprenyltransferase, EC 2.5.1.74
   1,4-Dihydroxy-2-naphthoate + H+ + All-trans-Octaprenyl diphosphate -> 2-Demethylmenaquinol 8 + CO2 + Diphosphate  (cytosol)

13. S-adenosylmethione:2-demthylmenaquinole methyltransferase (menaquinone 8), EC 2.1.1.163
   2-Demethylmenaquinol 8 + S-Adenosyl-L-methionine -> S-Adenosyl-L-homocysteine + H+ + Menaquinol 8  (cytosol)
   Genes: CTK_RS05925 [WP_017751004_1] or CTK_RS06975 [WP_063909619_1]

14. Hydroxybenzoate octaprenyltransferase, EC 2.5.1.39
   4-Hydroxybenzoate + All-trans-Octaprenyl diphosphate -> 3-Octaprenyl-4-hydroxybenzoate + Diphosphate  (cytosol)

15. Octaprenyl-hydroxybenzoate decarboxylase, EC 4.1.1.98
   3-Octaprenyl-4-hydroxybenzoate + H+ -> 2-Octaprenylphenol + CO2  (cytosol)

16. 2-Octaprenylphenol hydroxylase
   2-Octaprenylphenol + 0.5 O2 -> 2-Octaprenyl-6-hydroxyphenol  (cytosol)
   Genes: CTK_RS00140 [WP_017752412_1]

17. Undecaprenyl diphosphate synthase, EC 2.5.1, 2.5.1.31, 2.5.1.
   Farnesyl diphosphate + 8 Isopentenyl diphosphate -> 8 Diphosphate + Undecaprenyl diphosphate  (cytosol)
   Genes: CTK_RS08610 [WP_017750618_1] or uppS [WP_017894945_1]

18. 1-hydroxy-2-methyl-2-(E)-butenyl 4-diphosphate reductase (ipdp), EC 1.17.1.2
   H+ + 1-hydroxy-2-methyl-2-(E)-butenyl 4-diphosphate + NADH -> H2O + Isopentenyl diphosphate + NAD+  (cytosol)
   Genes: CTK_RS07420 [WP_017895258_1]

19. Pyridoxine 5'-phosphate synthase
   1-deoxy-D-xylulose 5-phosphate + NAD+ + O-Phospho-4-hydroxy-L-threonine -> CO2 + H+ + 2 H2O + NADH + Pyridoxine 5'-phosphate + Phosphate  (cytosol)
   Genes: pdxA [WP_017751795_1]

20. Pyridoxine 5-phosphate phosphatase, EC 3.1.3.74
   H2O + Pyridoxine 5'-phosphate -> Phosphate + Pyridoxine  (cytosol)
   Genes: CTK_RS03735 [WP_017894803_1] or CTK_RS10030 [WP_017895302_1]

21. Thiazole phosphate synthesis
   ATP + L-Cysteine + 1-deoxy-D-xylulose 5-phosphate + L-Tyrosine -> 4-Methyl-5-(2-phosphoethyl)-thiazole + L-Alanine + AMP + CO2 + H+ + H2O + Diphosphate + 4-Hydroxy-benzyl alcohol  (cytosol)
   Genes: CTK_RS05955 [WP_017751010_1] or hydG [WP_017752623_1] or (CTK_RS07385 [WP_017750471_1] and thiI [WP_017750969_1])

22. Thiamine-phosphate diphosphorylase, EC 2.5.1.3
   2-Methyl-4-amino-5-hydroxymethylpyrimidine diphosphate + 4-Methyl-5-(2-phosphoethyl)-thiazole + H+ -> Diphosphate + Thiamin monophosphate  (cytosol)
   Genes: CTK_RS05965 [WP_017751012_1] or thiE [WP_017753381_1]

23. Thiamine-phosphate kinase, EC 2.7.4.16
   ATP + Thiamin monophosphate -> ADP + Thiamine diphosphate  (cytosol)
   Genes: CTK_RS12640 [WP_017751952_1]

24. Acidphosphatase, EC 3.1.3.2
   2 H2O + Thiamine diphosphate -> H+ + 2 Phosphate + Thiamin  (cytosol)

25. Thiamine kinase, EC 2.7.1.89
   ATP + Thiamin -> ADP + H+ + Thiamin monophosphate  (cytosol)
   Genes: CTK_RS00350 [WP_017750909_1]

26. 4-amino-2-methyl-5-phosphomethylpyrimidine synthetase
   5-amino-1-(5-phospho-D-ribosyl)imidazole + H2O + NAD+ -> 4-Amino-2-methyl-5-phosphomethylpyrimidine + 2 Formate + 3 H+ + NADH  (cytosol)
   Genes: thiC [WP_017750844_1]

27. Phosphomethylpyrimidine kinase, EC 2.7.4.7
   4-Amino-2-methyl-5-phosphomethylpyrimidine + ATP -> 2-Methyl-4-amino-5-hydroxymethylpyrimidine diphosphate + ADP  (cytosol)
   Genes: thiD [WP_017894776_1]

28. 2-Methyl-4-amino-5-hydroxymethylpyrimidine diphosphatase
   2-Methyl-4-amino-5-hydroxymethylpyrimidine diphosphate + H2O -> 4-Amino-2-methyl-5-phosphomethylpyrimidine + H+ + Phosphate  (cytosol)
   Genes: CTK_RS13035 [WP_017895584_1]

29. 5-amino-6-(5-phosphoribosylamino)uracil reductase, EC 1.1.1.193
   5-Amino-6-(5'-phosphoribosylamino)uracil + H+ + NADPH -> 5-Amino-6-(5'-phosphoribitylamino)uracil + NADP+  (cytosol)
   Genes: ribD [WP_017752464_1]

30. Pyrimidine phosphatase, EC 3.1.3.-
   5-Amino-6-(5'-phosphoribitylamino)uracil + H2O -> 4-(1-D-Ribitylamino)-5-aminouracil + Phosphate  (cytosol)

31. Riboflavin synthase, EC 2.5.1.78
   4-(1-D-Ribitylamino)-5-aminouracil + 3,4-dihydroxy-2-butanone 4-phosphate -> 6,7-Dimethyl-8-(1-D-ribityl)lumazine + 2 H2O + Phosphate  (cytosol)
   Genes: ribH [WP_017752467_1]

32. Riboflavin synthase, EC 2.5.1.9
   2 6,7-Dimethyl-8-(1-D-ribityl)lumazine -> 4-(1-D-Ribitylamino)-5-aminouracil + Riboflavin  (cytosol)

33. Riboflavin kinase, EC 2.7.1.26
   ATP + Riboflavin -> ADP + FMN + H+  (cytosol)
   Genes: CTK_RS08520 [WP_017750600_1]

34. FMN adenylyltransferase, EC 2.7.7.2
   ATP + FMN + H+ -> FAD + Diphosphate  (cytosol)
   Genes: CTK_RS08520 [WP_017750600_1]

35. FMN reductase, EC 1.5.1.42
   FMN + H+ + NADH -> Reduced FMN + NAD+  (cytosol)
   Genes: CTK_RS06950 [WP_017894512_1]

36. Aspartate 1-decarboxylase, EC 4.1.1.15
   L-Aspartate + H+ -> Beta-Alanine + CO2  (cytosol)
   Genes: panD [WP_017751826_1]

37. Pantothenate synthase, EC 6.3.2.1
   Beta-Alanine + ATP + (R)-Pantoate -> AMP + H+ + (R)-Pantothenate + Diphosphate  (cytosol)
   Genes: panC [WP_017751827_1]

38. Pantothenate kinase, EC 2.7.1.33
   ATP + (R)-Pantothenate -> D-4'-Phosphopantothenate + ADP + H+  (cytosol)
   Genes: CTK_RS14295 [WP_017895772_1]

39. Phosphopantothenate-cysteine ligase, EC 6.3.2.5
   D-4'-Phosphopantothenate + CTP + L-Cysteine -> N-((R)-4-Phosphopantothenoyl)-L-cysteine + CMP + H+ + Diphosphate  (cytosol)
   Genes: coaBC [WP_017750671_1]

40. Phosphopantothenoylcysteine decarboxylase, EC 4.1.1.36
   N-((R)-4-Phosphopantothenoyl)-L-cysteine + H+ -> CO2 + Pantetheine 4'-phosphate  (cytosol)
   Genes: coaBC [WP_017750671_1] or CTK_RS10005 [WP_017895305_1]

41. Pantetheine-phosphate adenylyltransferase, EC 2.7.7.3
   ATP + H+ + Pantetheine 4'-phosphate -> Dephospho-CoA + Diphosphate  (cytosol)
   Genes: coaD [WP_017750653_1]

42. Dephospho-CoA kinase, EC 2.7.1.24
   ATP + Dephospho-CoA -> ADP + CoA + H+  (cytosol)
   Genes: coaE [WP_017894984_1]

43. L-aspartate oxidase
   L-Aspartate + Ubiquinone-8 -> H+ + Iminoaspartate + Ubiquinol-8  (cytosol)

44. Quinolinate synthase, EC 2.5.1.72
   Dihydroxyacetone phosphate + Iminoaspartate -> 2 H2O + Phosphate + Quinolinate  (cytosol)
   Genes: nadA [WP_017895368_1]

45. Nicotinate-nucleotide diphosphorylase (carboxylating), EC 2.4.2.19
   2 H+ + 5-Phospho-alpha-D-ribose 1-diphosphate + Quinolinate -> CO2 + Nicotinate D-ribonucleotide + Diphosphate  (cytosol)
   Genes: nadC [WP_017752791_1] or modD [WP_017895598_1]

46. L-aspartate oxidase, EC 1.5.99
   L-Aspartate + Fumarate -> H+ + Iminoaspartate + Succinate  (cytosol)

47. Biotin synthase, EC 2.8.1.6
   Dethiobiotin + 2 Sulfur <-> Biotin + Hydrogen sulfide  (cytosol)
   Genes: hydE [WP_017751495_1]

48. Biotin synthase, EC 2.8.1.6
   S-Adenosyl-L-methionine + Dethiobiotin + Sulfur -> Biotin + 5'-Deoxyadenosine + H+ + L-Methionine  (cytosol)
   Genes: bioB [WP_017895253_1]

49. 5'-deoxyadenosine nuclosidase
   5'-Deoxyadenosine + H2O -> 5'-deoxyribose + Adenine  (cytosol)

50. Cyclic pyranopterin monophosphate synthase, EC 4.1.99.18
   GTP + H2O -> Cyclic pyranopterin monophosphate + Diphosphate  (cytosol)
   Genes: moaA [WP_017752326_1] and moaC [WP_017753093_1]

51. Molybdopterin synthase
   Cyclic pyranopterin monophosphate + Cu2+ + 2 MoaD Protein with thiocarboxylate -> 5 H+ + 2 MoaD Protein with carboxylate + Molybdopterin  (cytosol)

52. Molybdopterin synthase sulfurylase
   ATP + H+ + MoaD Protein with carboxylate -> MoaD Protein with bound AMP + Diphosphate  (cytosol)

53. MoaD sulfuration (nadh, assumed)
   IscS with bound sulfur + MoaD Protein with bound AMP + NADH -> AMP + IscS sulfur acceptor protein + MoaD Protein with thiocarboxylate + NAD+  (cytosol)

54. ISC Cysteine desulfuration
   L-Cysteine + IscS sulfur acceptor protein -> L-Alanine + IscS with bound sulfur  (cytosol)
   Genes: nifS [WP_017751798_1]

55. ISC [2Fe-2S] regeneration
   [2Fe-1S] desulfurated iron-sulfur cluster + IscS with bound sulfur + IscU scaffold protein -> 4 H+ + IscS sulfur acceptor protein + IscU with bound [2Fe-2S] cluster  (cytosol)
   Genes: (sufU [WP_017750979_1] and nifS [WP_017751798_1]) or (nifS [WP_017751798_1] and WP_017752540.1)

56. ISC [2Fe-2S] Synthesis II
   FADH2 + 2 Fe2+ + 2 IscS with bound sulfur + IscU with bound [2Fe-2S] cluster -> FAD + 6 H+ + 2 IscS sulfur acceptor protein + IscU with two bound [2Fe-2S] clusters  (cytosol)
   Genes: nifS [WP_017751798_1] and WP_017752540.1

57. ISC [4Fe-4S] Reduction
   FADH2 + 2 H+ + IscU with two bound [2Fe-2S] clusters -> FAD + IscU with bound [4Fe-4S] cluster  (cytosol)
   Genes: sufU [WP_017750979_1] or (nifS [WP_017751798_1] and WP_017752540.1)

58. ISC [4Fe-4S] Transfer
   4 H+ + IscU with bound [4Fe-4S] cluster -> [4Fe-4S] iron-sulfur cluster + IscU scaffold protein  (cytosol)
   Genes: nifS [WP_017751798_1] and WP_017752540.1

59. Lipoate synthase
   [4Fe-4S] iron-sulfur cluster + 2 S-Adenosyl-L-methionine + H+ + NAD+ + Octanoate (protein bound) -> [2Fe-2S] iron-sulfur cluster + 2 5'-Deoxyadenosine + 2 Fe2+ + Lipoate (protein bound) + 2 L-Methionine + NADH  (cytosol)
   Genes: lipA [WP_017895249_1]

60. Biotin synthase
   [2Fe-2S] iron-sulfur cluster + S-Adenosyl-L-methionine + Dethiobiotin -> [2Fe-1S] desulfurated iron-sulfur cluster + Biotin + 5'-Deoxyadenosine + H+ + L-Methionine  (cytosol)
   Genes: bioB [WP_017895253_1]

61. Sirohydrochlorin ferrochelatase, EC 4.99.1.4
   Fe2+ + Sirohydrochlorin -> 3 H+ + Siroheme  (cytosol)
   Genes: CTK_RS04560 [WP_080601009_1]

62. ISC [2Fe-2S] Transfer
   4 H+ + IscU with bound [2Fe-2S] cluster -> [2Fe-2S] iron-sulfur cluster + IscU scaffold protein  (cytosol)
   Genes: nifS [WP_017751798_1] and WP_017752540.1

63. Molybdopterin adenylyltransferase, EC 2.7.7.75
   ATP + H+ + Molybdopterin -> Adenylated molybdopterin + Diphosphate  (cytosol)
   Genes: mog [WP_017752331_1]

64. Bis-molybdenum cofactor synthase
   Molybdenum cofactor + Adenylated molybdopterin -> AMP + Bis-molybdenum cofactor + Cu2+  (cytosol)
   Genes: CTK_RS02850 [WP_017895137_1]

65. Bis-molybdopterin guanine dinucleotide synthase (single GDP)
   Bis-molybdenum cofactor + GTP + H+ -> Bis-molybdopterin mono-guanine dinucleotide + Diphosphate  (cytosol)
   Genes: CTK_RS02860 [WP_017752895_1] or mobB [WP_017895138_1]

66. Bis-molybdopterin guanine dinucleotide synthase
   Bis-molybdopterin mono-guanine dinucleotide + GTP + H+ -> Bis-molybdopterin guanine dinucleotide + Diphosphate  (cytosol)
   Genes: CTK_RS02860 [WP_017752895_1] or mobB [WP_017895138_1]

67. Molybdenum cofactor synthase
   2 H+ + Molybdate + Adenylated molybdopterin -> AMP + Cu2+ + H2O + Molybdenum cofactor  (cytosol)
   Genes: CTK_RS02850 [WP_017895137_1]

68. 3,4-Dihydroxy-2-butanone-4-phosphate synthase, EC 4.1.99.12
   D-Ribulose 5-phosphate -> 3,4-dihydroxy-2-butanone 4-phosphate + Formate + H+  (cytosol)
   Genes: CTK_RS11330 [WP_017752466_1]

69. Dihydrofolate synthase, EC 6.3.2.17
   ATP + Dihydropteroate + L-Glutamate -> ADP + 7,8-Dihydrofolate + H+ + Phosphate  (cytosol)
   Genes: CTK_RS11970 [WP_017751219_1]

70. Dihydrofolate reductase, EC 1.5.1.3
   7,8-Dihydrofolate + H+ + NADPH <-> NADP+ + 5,6,7,8-Tetrahydrofolate  (cytosol)
   Genes: CTK_RS08070 [WP_017751836_1]

71. Glutathione oxidoreductase, EC 1.8.1.7
   Oxidized glutathione + H+ + NADPH <-> 2 Reduced glutathione + NADP+  (cytosol)

72. GTP cyclohydrolase I, EC 3.5.4.16
   GTP + H2O -> 2-Amino-4-hydroxy-6-(erythro-1,2,3-trihydroxypropyl)dihydropteridine triphosphate + Formate + H+  (cytosol)
   Genes: WP_017750926.1

73. Dihydroneopterin triphosphate pyrophosphatase, EC 3.6.1.67
   2-Amino-4-hydroxy-6-(erythro-1,2,3-trihydroxypropyl)dihydropteridine triphosphate + H2O -> Dihydroneopterin monophosphate + H+ + Diphosphate  (cytosol)
   Genes: recQ [WP_017894592_1] or CTK_RS05655 [WP_017895614_1]

74. Dihydroneopterin monophosphate dephosphorylase, EC 3.6.1.-
   Dihydroneopterin monophosphate + H2O -> Dihydroneopterin + Phosphate  (cytosol)
   Genes: recQ [WP_017894592_1] or CTK_RS05655 [WP_017895614_1] or arsA [WP_017895814_1]

75. GTP diphosphokinase, EC 2.7.6.5
   ATP + GTP -> AMP + Guanosine 3'-diphosphate 5'-triphosphate + H+  (cytosol)
   Genes: yjbM [WP_017894673_1] or CTK_RS04415 [WP_017895366_1]

76. Guanosine 3'-diphosphate 5'-triphosphate 3'-diphosphatase, EC 3.1.7.2
   Guanosine 3'-diphosphate 5'-triphosphate + H2O -> GTP + Diphosphate  (cytosol)

77. Hydroxyethylthiazole kinase, EC 2.7.1.50
   4-Methyl-5-(2-hydroxyethyl)-thiazole + ATP -> 4-Methyl-5-(2-phosphoethyl)-thiazole + ADP + H+  (cytosol)
   Genes: thiM [WP_017753382_1]

78. Hydroxymethylpyrimidine kinase (ATP), EC 2.7.1.49
   4-Amino-5-hydroxymethyl-2-methylpyrimidine + ATP -> 4-Amino-2-methyl-5-phosphomethylpyrimidine + ADP + H+  (cytosol)
   Genes: thiD [WP_017894776_1]

79. Isochorismate synthase, EC 5.4.4.2
   Chorismate <-> Isochorismate  (cytosol)

80. Lipoyl(octanoyl) transferase
   H+ + Octanoyl-ACP (n-C8:0ACP) -> Acyl carrier protein + Octanoate (protein bound)  (cytosol)
   Genes: lipB [WP_017895248_1]

81. 3-methyl-2-oxobutanoate hydroxymethyltransferase, EC 2.1.2.11
   3-Methyl-2-oxobutanoate + H2O + 5,10-Methylenetetrahydrofolate -> 2-Dehydropantoate + 5,6,7,8-Tetrahydrofolate  (cytosol)
   Genes: panB [WP_017895397_1]

82. 2-dehydropantoate 2-reductase, EC 1.1.1.169
   2-Dehydropantoate + H+ + NADPH -> NADP+ + (R)-Pantoate  (cytosol)
   Genes: CTK_RS06920 [WP_017894518_1]

83. NAD diphosphatase, EC 3.6.1.9
   H2O + NAD+ -> AMP + 2 H+ + NMN  (cytosol)
   Genes: ligA [WP_017895375_1] or CTK_RS00215 [WP_017895763_1]

84. Nicotinamide-nucleotide adenylyltransferase, EC 2.7.7.18
   ATP + H+ + NMN -> NAD+ + Diphosphate  (cytosol)

85. NAD kinase, EC 2.7.1.23
   ATP + NAD+ -> ADP + H+ + NADP+  (cytosol)
   Genes: CTK_RS09365 [WP_017750753_1]

86. NAD synthase (nh3), EC 6.3.1.5
   ATP + Deamino-NAD+ + Ammonium -> AMP + H+ + NAD+ + Diphosphate  (cytosol)
   Genes: CTK_RS03420 [WP_026142619_1]

87. O-succinylbenzoate-CoA synthase, EC 4.2.1.113
   2-Succinyl-6-hydroxy-2,4-cyclohexadiene-1-carboxylate -> H2O + O-Succinylbenzoate  (cytosol)
   Genes: CTK_RS13170 [WP_017895599_1]

88. O-succinylbenzoate-CoA ligase, EC 6.2.1.26
   ATP + CoA + O-Succinylbenzoate -> AMP + Diphosphate + O-Succinylbenzoyl-CoA  (cytosol)

89. Naphthoate synthase, EC 4.1.3.36
   O-Succinylbenzoyl-CoA -> CoA + 1,4-Dihydroxy-2-naphthoate  (cytosol)

90. 4-Hydroxy-L-threonine kinase, EC 2.7.1
   4-Hydroxy-L-threonine + ATP -> ADP + H+ + O-Phospho-4-hydroxy-L-threonine  (cytosol)

91. 4-Hydroxy-L-threonine synthase, EC 4.2.3.1
   H2O + O-Phospho-4-hydroxy-L-threonine -> 4-Hydroxy-L-threonine + Phosphate  (cytosol)
   Genes: thrC [WP_017894780_1]

92. Glutamate-1-semialdehyde aminotransferase, EC 5.4.3.8
   L-Glutamate 1-semialdehyde <-> 5-Amino-4-oxopentanoate  (cytosol)
   Genes: hemL [WP_017752345_1]

93. Porphobilinogen synthase, EC 4.2.1.24
   2 5-Amino-4-oxopentanoate -> H+ + 2 H2O + Porphobilinogen  (cytosol)
   Genes: hemB [WP_017752770_1]

94. Hydroxymethylbilane synthase, EC 4.3.1.8
   H2O + 4 Porphobilinogen -> Hydroxymethylbilane + 4 Ammonium  (cytosol)
   Genes: hemC [WP_017752772_1]

95. Uroporphyrinogen-III synthase, EC 4.2.1.75
   Hydroxymethylbilane -> H2O + Uroporphyrinogen III  (cytosol)
   Genes: cobA [WP_017895915_1]

96. Uroporphyrinogen methyltransferase, EC 2.1.1.107
   2 S-Adenosyl-L-methionine + Uroporphyrinogen III -> 2 S-Adenosyl-L-homocysteine + Dihydrosirohydrochlorin + H+  (cytosol)
   Genes: cobA [WP_017895915_1]

97. Sirohydrochlorin dehydrogenase (NAD), EC 1.3.1.76
   Dihydrosirohydrochlorin + NAD+ -> H+ + NADH + Sirohydrochlorin  (cytosol)
   Genes: CTK_RS04560 [WP_080601009_1]

98. Glutamyl-tRNA reductase, EC 1.2.1.70
   L-Glutamyl-tRNA(Glu) + H+ + NADPH -> L-Glutamate 1-semialdehyde + NADP+ + TRNA (Glu)  (cytosol)
   Genes: hemA [WP_017752344_1]

99. Glutamyl-tRNA synthetase, EC 6.1.1.24
   ATP + L-Glutamate + TRNA (Glu) -> AMP + L-Glutamyl-tRNA(Glu) + Diphosphate  (cytosol)
   Genes: gltX [WP_017894758_1]

100. Hypothetical enyme, EC 3.1.3.74
   H2O + Pyridoxamine 5'-phosphate -> Phosphate + Pyridoxamine  (cytosol)
   Genes: CTK_RS10030 [WP_017895302_1]

101. Pyridoxamine kinase, EC 2.7.1.35
   ATP + Pyridoxamine -> ADP + H+ + Pyridoxamine 5'-phosphate  (cytosol)

Subsystem: Cofactor and Prosthetic Group Biosynthesis